AGORA2 Escherichia coli O104 H4 str 2009EL 2050: Tyrosine metabolism
Organism: Escherichia coli O104 H4 str 2009EL 2050
9 reactions and 22 genes.

1. 3, 4-Dihydroxyphenylethyleneglycol:NAD+ Oxidoreductase (34DHOXPEGOX), EC 1.1.1.1
   3,4-Dihydroxymandelaldehyde + H+ + NADH <=> 3,4-Dihydroxyphenylethyleneglycol + NAD+  (cytosol)
   Genes: O3M_RS00945 or O3M_RS13535 or O3M_RS20645 or O3M_RS29620 or WP_000737352.1 or O3M_RS14960 or O3M_RS25520 or WP_000061766.1 or O3M_RS23145 or WP_001386983.1

2. Arogenate dehydrogenase (NAD+) (L_AROND), EC 1.3.1.43
   L-Arogenate + NAD+ <=> CO2 + NADH + L-tyrosine  (cytosol)
   Genes: 1134782.3.1359_10_23.peg

3. 2-iminoacetate synthase (2IMZS)
   S-Adenosyl-L-methionine + NADPH + L-tyrosine <=> 5-Deoxyadenosine + H+ + Iminoglycine + L-methionine + NADP+ + p-Cresol  (cytosol)
   Genes: 1134782.3.4982.peg

4. Tyrosine Transaminase (TYRTA), EC 2.6.1.1, 2.6.1.5, 2.6.1.57, 2.6.1.9
   2-Oxoglutarate + L-tyrosine <=> 3-(4-hydroxyphenyl)pyruvate + L-glutamate  (cytosol)
   Genes: 1134782.3.1934_20.peg or 1134782.3.2748_21.peg or 1134782.3.3468_21.peg or 1134782.3.4524_21.peg or 1134782.3.4910_16.peg

5. 4-Hydroxyphenylpyruvate:oxygen oxidoreductase (decarboxylating) (34HPPORdc)
   2 3-(4-hydroxyphenyl)pyruvate + O2 => 2 4-hydroxyphenylacetate + 2 CO2  (cytosol)
   Genes: WP_000815352.1

6. 3-Maleylpyruvate cis-trans-isomerase (MPTI)
   Maleylpyruvate <=> 3-Fumarylpyruvate  (cytosol)
   Genes: WP_000969376.1 or WP_000861334.1

7. prephenate dehydrogenase (PPND), EC 1.3.1.12
   NAD+ + Prephenate => 3-(4-hydroxyphenyl)pyruvate + CO2 + NADH  (cytosol)
   Genes: 1134782.3.1359_10_23.peg

8. PrephenateNADP+ oxidoreductase(decarboxylating) (PPND2), EC 1.3.1.13
   NADP+ + Prephenate => 3-(4-hydroxyphenyl)pyruvate + CO2 + NADPH  (cytosol)
   Genes: O3M_RS06660

9. Tyramine:Oxygen Oxidoreductase (Deaminating) (Flavin-Containing) (Cytosol) (TYROXDAc), EC 1.4.3.21, 1.4.3.4, 1.4.9.2, 1.4.99.4
   H2O + O2 + Tyramine => (4-hydroxyphenyl)acetaldehyde + Hydrogen peroxide + Ammonium  (cytosol)
   Genes: O3M_RS13980

Genes: 1134782.3.4982.peg, O3M_RS00945, O3M_RS13535, O3M_RS20645, O3M_RS29620, WP_000737352.1, O3M_RS14960, O3M_RS25520, WP_000061766.1, O3M_RS23145, WP_001386983.1, WP_000815352.1, 1134782.3.1359_10_23.peg, WP_000969376.1, WP_000861334.1, O3M_RS06660, O3M_RS13980, 1134782.3.1934_20.peg, 1134782.3.2748_21.peg, 1134782.3.3468_21.peg, 1134782.3.4524_21.peg, 1134782.3.4910_16.peg